Starch and sucrose metabolism in an organism or community that the file does not name
Subsystem of SRR9221913.asm1 (Gibbons-Lab/2021_microbiome_course_data), a genome-scale metabolic model of an organism or community that the file does not name. It holds 4 reactions and 1 gene.
The model file names no subsystems; reactions are grouped by the subsystem or pathway that their identifiers have in BiGG, VMH, KEGG or MetaCyc, so a group may be only a fragment of its pathway.

1. Beta-glucosidase (BGLA), EC 3.2.1.21, 3.2.1.74
   Cellobiose + H2O <-> 2 D-Glucose  (cytosol)

2. Maltose 6  phosphate glucosidase (MAL6PG), EC 3.2.1.122
   H2O + Maltose 6'-phosphate <-> D-Glucose 6-phosphate + D-Glucose  (cytosol)

3. Maltose phosphorylase (MPL), EC 2.4.1.8
   Maltose + Phosphate -> Beta D Glucose 1 phosphate + D-Glucose  (cytosol)

4. MNXR86162 (PEPA)
   Maltose + Phosphate -> H2O + Maltose 6'-phosphate  (cytosol)
   Genes: k141_52_186